One subsystem of SRR9206259.asm1 (Gibbons-Lab/2021_microbiome_course_data), a genome-scale metabolic model of an organism or community that the file does not name: 16 reactions and 21 genes.
The model file names no subsystems; reactions are grouped by the subsystem or pathway that their identifiers have in BiGG, VMH, KEGG or MetaCyc, so a group may be only a fragment of its pathway.

1. Aspartate kinase, EC 2.7.2.4
   L-Aspartate + ATP ⇌ 4-Phospho-L-aspartate + ADP  (cytosol)
   Genes: k141_59_127 or k141_64_410
   Rhea 23776, 23777; KEGG R00480; MetaNetX MNXR96085

2. Aspartate-semialdehyde dehydrogenase, EC 1.2.1.11
   L-Aspartate 4-semialdehyde + NADP+ + Phosphate ⇌ 4-Phospho-L-aspartate + H+ + NADPH  (cytosol)
   Genes: k141_64_421
   Rhea 24284, 24285; KEGG R02291; MetaNetX MNXR96039

3. L-allo-threonine dehydrogenase, EC 1.1.1.381
   L-Allo-threonine + NADP+ ⇌ L-2-Amino-3-oxobutanoate + H+ + NADPH  (cytosol)
   Genes: k141_77_98
   Rhea 30055, 30056; KEGG R10851; MetaNetX MNXR96121

4. Homoserine dehydrogenase (NADPH), EC 1.1.1.3
   L-Homoserine + NADP+ ⇌ L-Aspartate 4-semialdehyde + H+ + NADPH  (cytosol)
   Genes: k141_59_127 or k141_64_410
   Rhea 15761, 15762; KEGG R01775; MetaNetX MNXR100734

5. Dihydrodipicolinate synthase
   L-Aspartate 4-semialdehyde + Pyruvate → 2,3-Dihydrodipicolinate + 2 H2O + H+  (cytosol)
   Genes: k141_54_56
   Rhea 14845, 14846; MetaNetX MNXR125801

6. Dihydrodipicolinate reductase (NADPH), EC 1.3.1.26
   2,3-Dihydrodipicolinate + H+ + NADPH → NADP+ + 2,3,4,5-Tetrahydrodipicolinate  (cytosol)
   Genes: k141_59_176
   MetaNetX MNXR134418

7. Tetrahydrodipicolinate succinylase, EC 2.3.1.117
   H2O + Succinyl-CoA + 2,3,4,5-Tetrahydrodipicolinate → CoA + N-Succinyl-2-L-amino-6-oxoheptanedioate  (cytosol)
   Genes: k141_36_6 or k141_64_408
   Rhea 17325, 17326; KEGG R04365; MetaNetX MNXR104806

8. Succinyldiaminopimelate transaminase, EC 2.6.1.17
   2-Oxoglutarate + N-Succinyl-LL-2,6-diaminoheptanedioate ⇌ L-Glutamate + N-Succinyl-2-L-amino-6-oxoheptanedioate  (cytosol)
   Genes: k141_36_28 or k141_51_30 or k141_59_159 or k141_64_134 or k141_77_16
   Rhea 11960, 11961; KEGG R04475; MetaNetX MNXR104301

9. Homoserine kinase, EC 2.7.1.39
   ATP + L-Homoserine → ADP + H+ + O-Phospho-L-homoserine  (cytosol)
   Genes: k141_41_30
   Rhea 13985, 13986; KEGG R01771; MetaNetX MNXR100737

10. Threonine synthase, EC 4.2.3.1
   H2O + O-Phospho-L-homoserine → Phosphate + L-Threonine  (cytosol)
   Genes: k141_41_29 or k141_45_2
   Rhea 10840, 10841; KEGG R01466; MetaNetX MNXR104846

11. Threonine aldolase, EC 4.1.2.48, 4.1.2.5
   L-Threonine → Acetaldehyde + Glycine  (cytosol)
   Genes: k141_36_46
   Rhea 19625, 19626; KEGG R00751; MetaNetX MNXR104833

12. Phospho-L-threonine phosphatase (periplasmic), EC 3.1.3
   H2O + L-Threonine O-3-phosphate → Phosphate + L-Threonine  (periplasm)
   Genes: k141_27_4
   Rhea 30579, 30580; MetaNetX MNXR103332

13. Succinyl-diaminopimelate desuccinylase, EC 3.5.1.18
   H2O + N-Succinyl-LL-2,6-diaminoheptanedioate → LL-2,6-Diaminoheptanedioate + Succinate  (cytosol)
   Genes: k141_59_20
   Rhea 22608, 22609; KEGG R02734; MetaNetX MNXR104300

14. Diaminopimelate epimerase, EC 5.1.1.7
   LL-2,6-Diaminoheptanedioate ⇌ Meso-2,6-Diaminoheptanedioate  (cytosol)
   Genes: k141_46_53
   Rhea 15393, 15394; KEGG R02735; MetaNetX MNXR97143

15. Diaminopimelate decarboxylase, EC 4.1.1.20
   Meso-2,6-Diaminoheptanedioate + H+ → CO2 + L-Lysine  (cytosol)
   Genes: k141_59_70
   Rhea 15101, 15102; KEGG R00451; MetaNetX MNXR97141

16. L-allo-Threonine Aldolase
   L-Allo-threonine → Acetaldehyde + Glycine  (cytosol)
   Genes: k141_36_46

Genes: k141_64_421, k141_59_127, k141_64_410, k141_77_98, k141_59_70, k141_46_53, k141_59_176, k141_54_56, k141_41_30, k141_27_4, k141_59_20, k141_36_28, k141_51_30, k141_59_159, k141_64_134, k141_77_16, k141_36_6, k141_64_408, k141_36_46, k141_41_29, k141_45_2

Subsystem: Threonine and Lysine Metabolism